AGORA2 Escherichia coli P0305260 10: Biotin metabolism
Organism: Escherichia coli P0305260 10
17 reactions and 9 genes.

- L-alanine + proton + Pimeloyl-CoA <=> 8-Amino-7-oxononanoate + Carbon dioxide + Coenzyme A in the cytosol. 8-amino-7-oxononanoate synthase (EC 2.3.1.47), no gene assigned.
- 8-Amino-7-oxononanoate + S-Adenosyl-L-methionine <=> S-Adenosyl-4-methylthio-2-oxobutanoate + 7,8-Diaminononanoate in the cytosol. adenosylmethionine-8-amino-7-oxononanoate transaminase (EC 2.6.1.62), encoded by 1116084.3.1961.peg.
- ATP + Carbon dioxide + 7,8-Diaminononanoate => ADP + Dethiobiotin + 3 proton + hydrogenphosphate in the cytosol. dethiobiotin synthase (EC 6.3.3.3), encoded by 1116084.3.1586.peg or 1116084.3.1965.peg.
- S-Adenosyl-L-methionine + Dethiobiotin + Sulfur => Biotin + 5-Deoxyadenosine + proton + L-methionine in the cytosol. Biotin synthase (EC 2.8.1.6), encoded by 1116084.3.1962.peg.
- d-biotin d-sulfoxide + proton + Nicotinamide adenine dinucleotide - reduced => Biotin + Water + Nicotinamide adenine dinucleotide in the cytosol. Biotin sulfoxide reductase (EC 1.-.-.-), encoded by ECP030526010_RS19140.
- d-biotin d-sulfoxide + proton + Nicotinamide adenine dinucleotide phosphate - reduced => Biotin + Water + Nicotinamide adenine dinucleotide phosphate in the cytosol. Biotin sulfoxide reductase (EC 1.-.-.-), encoded by ECP030526010_RS19140.
- Holocarboxylase (biotin covalent bound to Lys residue of apoC) + ATP + Bicarbonate => ADP + Carboxybiotin-carboxyl-carrier protein + proton + hydrogenphosphate in the cytosol. biotin-carboxyl-carrier-protein:carbon-dioxide ligase (ADP-forming), encoded by unknown gene and ECP030526010_RS21565 and ECP030526010_RS17675 and ECP030526010_RS17670.
- S-Adenosyl-L-methionine + Malonyl-CoA => S-Adenosyl-L-homocysteine + Malonyl-CoA methyl ester in the cytosol. Malonyl-CoA methyltransferase BioC (EC 2.1.1.197), no gene assigned.
- proton + Malonyl-[acyl-carrier protein] + Malonyl-CoA methyl ester => 3-ketoglutaryl-ACP methyl ester + Carbon dioxide + Coenzyme A in the cytosol. Malonyl-CoA condensation catalyzed by FabH, no gene assigned.
- 3-ketoglutaryl-ACP methyl ester + proton + Nicotinamide adenine dinucleotide phosphate - reduced => 3-hydroxyglutaryl-ACP methyl ester + Nicotinamide adenine dinucleotide phosphate in the cytosol. 3-ketoacyl-ACP-reductase (FabG), no gene assigned.
- 3-hydroxyglutaryl-ACP methyl ester => Enoylglutaryl-ACP methyl ester + Water in the cytosol. 3-hydroxyacyl-ACP-dehydratase (FabZ), no gene assigned.
- Enoylglutaryl-ACP methyl ester + proton + Nicotinamide adenine dinucleotide phosphate - reduced => Glutaryl-ACP methyl ester + Nicotinamide adenine dinucleotide phosphate in the cytosol. Enoyl-ACP-reductase (FabI), no gene assigned.
- Glutaryl-ACP methyl ester + proton + Malonyl-[acyl-carrier protein] => 3-ketopimeloyl-ACP methyl ester + acyl carrier protein + Carbon dioxide in the cytosol. Glutaryl-ACP condensation catalyzed by FabB or FabF, no gene assigned.
- 3-ketopimeloyl-ACP methyl ester + proton + Nicotinamide adenine dinucleotide phosphate - reduced => 3-hydroxypimeloyl-ACP methyl ester + Nicotinamide adenine dinucleotide phosphate in the cytosol. 3-ketoacyl-ACP-reductase (FabG), no gene assigned.
- 3-hydroxypimeloyl-ACP methyl ester => Enoylpimeloyl-ACP methyl ester + Water in the cytosol. 3-hydroxyacyl-ACP-dehydratase (FabZ), no gene assigned.
- Enoylpimeloyl-ACP methyl ester + proton + Nicotinamide adenine dinucleotide phosphate - reduced => Nicotinamide adenine dinucleotide phosphate + Pimeloyl-ACP methyl ester in the cytosol. Enoyl-ACP-reductase (FabI), no gene assigned.
- Water + Pimeloyl-ACP methyl ester => proton + methanol + Pimeloyl-ACP in the cytosol. Cleavage of ester from pimeloyl-ACP methyl ester (BioH) (EC 3.1.1.85), encoded by 1116084.3.3638_4.peg.